adenosylcobalamin salvage from cobalamin in an organism or community that the file does not name
Subsystem of bin_022 (David-Lee86/min-com-choc), a genome-scale metabolic model of an organism or community that the file does not name. It holds 5 reactions.

reaction | equation | compartment | EC | gene rule | PMID
RXN-19340 | cob(II)alamin + a -> cob(II)alamin-[corrinoid adenosyltranferase] | cytosol | - | - | -
RXN-19334 | 2 cob(II)alamin-[corrinoid adenosyltranferase] + a [reduced flavoprotein] -> 2 cob(I)alamin-[corrinoid adenosyltranferase] + an [oxidized flavoprotein] + 2 H+ | cytosol | - | - | -
COBALADENOSYLTRANS-RXN: ATP:cob(I)alamin Co-beta-adenosyltransferase | cob(I)alamin-[corrinoid adenosyltranferase] + ATP -> adenosylcob(III)alamin-[corrinoid adenosyltranferase] + triphosphate | cytosol | - | - | -
RXN-19366 | adenosylcob(III)alamin-[corrinoid adenosyltranferase] -> adenosylcobalamin + a | cytosol | - | - | -
RXN-19341 | 2 cob(I)alamin + an [oxidized flavoprotein] + 2 H+ -> 2 cob(II)alamin + a [reduced flavoprotein] | cytosol | - | - | -